Peptidoglycan Biosynthesis in an organism or community that the file does not name
Subsystem of 2015_08_27_model (marichards/methanococcus), a genome-scale metabolic model of an organism or community that the file does not name. It holds 6 reactions and 4 genes.

1. Acetyl-CoA:D-glucosamine-1-phosphate N-acetyltransferase, EC 2.3.1.157, 2.3.1.4
   D-Glucosamine1-phosphate + Acetyl-CoA => H + N-Acetyl-D-glucosamine1-phosphate + CoA  (cytosol)
   Genes: mmp1076 and mmp1076

2. UTP:N-acetyl-alpha-D-glucosamine-1-phosphate uridylyltransferase, EC 2.7.7.23
   N-Acetyl-D-glucosamine1-phosphate + UTP <=> PPi + UDP-N-acetylglucosamine  (cytosol)
   Genes: mmp1076 and mmp1076

3. UDP-N-acetylglucosamine-N-acetylmuramyl-(pentapeptide)pyrophosphoryl-undecaprenol N-acetylglucosamine transferase, EC 2.4.1.227
   UDP-N-acetylglucosamine + Undecaprenyl-diphospho-N-acetylmuramoyl-L-alanyl-D-glutamyl-meso-2-6-diaminopimeloyl-D-alanyl-D-alanine => UDP + Undecaprenyl-diphospho-N-acetylmuramoyl-N-acetylglucosamine-L-ala-D-glu-meso-2-6-diaminopimeloyl-D-ala-D-ala  (cytosol)
   Genes: mmp0403

4. Undecaprenyl-diphospho-N-acetylmuramoyl-(N-acetylglucosamine)-, EC 6.3.1.2
   ATP + NH3 + Undecaprenyl-diphospho-N-acetylmuramoyl-N-acetylglucosamine-L-ala-D-glu-meso-2-6-diaminopimeloyl-D-ala-D-ala => H + Phosphate + ADP + Undecaprenyl-diphospho-N-acetylmuramoyl-N-acetylglucosamine-L-alanyl-D-glutaminyl-meso-2_6-diaminopimeloyl-D-alanyl-D-alanine  (cytosol)
   Genes: mmp1206

5. Undecaprenyl-diphospho-N-acetylmuramoyl-(N-acetylglucosamine)-, EC 6.3.1.2
   ATP + NH3 + Undecaprenyl-diphospho-N-acetylmuramoyl-N-acetylglucosamine-L-alanyl-gamma-D-glutamyl-L-lysyl-D-alanyl-D-alanine => H + Phosphate + ADP + Undecaprenyl-diphospho-N-acetylmuramoyl-N-acetylglucosamine-L-alanyl-D-isoglutaminyl-L-lysyl-D-alanyl-D-alanine  (cytosol)
   Genes: mmp1206

6. UDPMurAc(oyl-L-Ala-D-gamma-Glu-L-Lys-D-Ala-D-Ala):undecaprenyl-, EC 2.7.8.13
   Undecaprenylphosphate + UDP-N-acetylmuramoyl-L-alanyl-D-glutamyl-6-carboxy-L-lysyl-D-alanyl-_D-alanine => UMP + Undecaprenyl-diphospho-N-acetylmuramoyl-L-alanyl-D-glutamyl-meso-2-6-diaminopimeloyl-D-alanyl-D-alanine  (cytosol)
   Genes: mmp1423